One subsystem of iCTH775 (maranasgroup/iCTH669), a genome-scale metabolic model of an organism or community that the file does not name: 4 reactions and 5 genes.
The model file names no subsystems; reactions are grouped by the subsystem or pathway that their identifiers have in BiGG, VMH, KEGG or MetaCyc, so a group may be only a fragment of its pathway.

1. Glycine C-acetyltransferase, EC 2.3.1.29
   Acetyl CoA c + Glycine_c ⇌ L 2 Amino acetoacetate c + CoA_c  (cytosol)
   Genes: CLO1313_RS11210_CDS_1
   KEGG R00371

2. Glycine hydroxymethyltransferase, reversible, EC 2.1.2.1
   Glycine_c + H2O_c + 5 10 Methylenetetrahydrofolate c ⇌ L Serine c + Tetrahydrofolate_c  (cytosol)
   Genes: CLO1313_RS05865_CDS_1
   Rhea 15481, 15482, 15483, 15484; KEGG R00945; MetaNetX MNXR2619

3. Glycerate kinase, EC 2.7.1.31, 2.7.1.-
   ATP_c + Glycerate_c → 2 Phospho D glycerate c + ADP_c + H plus c  (cytosol)
   Genes: CLO1313_RS11965_CDS_1
   KEGG R08572

4. Homoserine dehydrogenase  NADH   irreversible, EC 1.1.1.3
   L Aspartate4 semialdehyde c + H plus c + NADH_c → L Homoserine c + NAD_c  (cytosol)
   Genes: CLO1313_RS09815_CDS_1 or CLO1313_RS04475_CDS_1
   Rhea 15757, 15758, 15759, 15760; KEGG R01773; MetaNetX MNXR3044

Subsystem: Glycine and Serine Metabolism